One subsystem of KBase model GCF_000177615.2, a genome-scale metabolic model of Candidatus Protofrankia datiscae: 3 reactions and 3 genes.
The model file names no subsystems; reactions are grouped by the subsystem or pathway that their identifiers have in BiGG, VMH, KEGG or MetaCyc, so a group may be only a fragment of its pathway.

- H2O + Inositol 1-phosphate => Phosphate + L-Inositol in the cytosol. 1D-myo-Inositol 1-phosphate phosphohydrolase (EC 3.1.3.25), encoded by FSYMDG_RS08800 and FSYMDG_RS12880. KEGG R01185.
- Inositol 1-phosphate <=> D-glucose-6-phosphate in the cytosol. myo-Inositol-1-phosphate synthase, encoded by FSYMDG_RS22250.
- H2O + Inositol 4-phosphate => Phosphate + L-Inositol in the cytosol. 1D-myo-Inositol 4-phosphate phosphohydrolase (EC 3.1.3.25), encoded by FSYMDG_RS08800 and FSYMDG_RS12880. KEGG R01186.

Subsystem: Inositol phosphate metabolism